One subsystem of AGORA2 Clostridium botulinum Ba4 str 657, a genome-scale metabolic model of Clostridium botulinum Ba4 str 657, version 2.01: 4 reactions and 5 genes.

1. D-2,3-Dikety 4-deoxy-epi-inisitol dehydratase, EC 3.7.1.22
   D-2,3-Diketo 4-deoxy-epi-inositol + H2O => 5-Deoxy glucuronic acid + H+  (cytosol)
   Genes: CLJ_RS06285

2. inositol 2 dehydrogenase, EC 1.1.1.18
   myo-inositol + NAD+ => 2-Inosose + H+ + NADH  (cytosol)
   Genes: CLJ_RS17655

3. myo-Inositol-hexakisphosphate 6-phosphohydrolase
   H2O + myo-inositol hexakisphosphate(12-) <=> myo-inositol 1,3,4,5,6-pentakisphosphate(10-) + phosphate  (cytosol)
   Genes: CLJ_RS06930 or CLJ_RS15780

4. ATP:1-phosphatidyl-1D-myo-inositol-4-phosphate 5-phosphotransferase
   ATP + 1-phosphatidyl-1D-myo-inositol 4-phosphate(3-) <=> ADP + H+ + phosphatidylinositol 4,5-bisphosphate  (cytosol)
   Genes: WP_003362527.1

Genes: CLJ_RS06285, CLJ_RS17655, CLJ_RS06930, CLJ_RS15780, WP_003362527.1

Subsystem: Inositol phosphate metabolism